A KEGG organism pathway
Organism: Shewanella sp. H8 (Prokaryotes > Bacteria > other Gammaproteobacteria > Shewanella)
Projected from a reference pathway through KEGG orthologs, so not all of it need apply to this organism.

Genes:
* ABIS04_12170: undecaprenyl-phosphate glucose phosphotransferase [K03606; EC 2.7.8.31]
* wecA (ABIS04_05355): (GenBank) UDP-N-acetylglucosamine--undecaprenyl-phosphate N-acetylglucosaminephosphotransferase [K02851; EC 2.7.8.33, 2.7.8.35]
* wecA (ABIS04_05360): (GenBank) UDP-N-acetylglucosamine--undecaprenyl-phosphate N-acetylglucosaminephosphotransferase [K02851; EC 2.7.8.33, 2.7.8.35]
* cysE (ABIS04_07335): (GenBank) serine O-acetyltransferase [K00640; EC 2.3.1.30]
* ABIS04_12210: glycosyltransferase family 2 protein [K16557; EC 2.4.-.-]
* ABIS04_12205: glycosyltransferase family 2 protein [K16556; EC 2.4.-.-]
* ABIS04_12175: glycosyltransferase family 2 protein [K16555; EC 2.4.-.-]
* ABIS04_12200: glycosyltransferase family 2 protein [K16564; EC 2.4.-.-]
* ABIS04_12180
* ABIS04_12185: succinoglycan biosynthesis protein ExoW [K16562; EC 2.4.-.-]

The pathway described above: Exopolysaccharide biosynthesis - Shewanella sp. H8
KEGG pathway sheh00543
Class: Metabolism > Glycan biosynthesis and metabolism

Extracellular polysaccharides or exopolysaccharides (EPS) are diverse macromolecules synthesized by microorganisms and secreted into the surrounding environment. Major parts of biofilms for bacterial communities are formed by exopolysaccharides, such as colonic acid, alginate, Psl polysaccharide, poly-N-acetyl-glucosamine and vibrio polysaccharide. Other examples of EPSs include amylovoran and stewartan in plant-pathogenic bacteria, as well as industrially used xanthan.
